Phenylalanine, tyrosine and tryptophan biosynthesis in Heliomicrobium modesticaldum Ice1
Subsystem of KBase model GCF_000019165.1, a genome-scale metabolic model of Heliomicrobium modesticaldum Ice1. It holds 19 reactions and 20 genes.
The model file names no subsystems; reactions are grouped by the subsystem or pathway that their identifiers have in BiGG, VMH, KEGG or MetaCyc, so a group may be only a fragment of its pathway.

- ATP + Shikimate <-> ADP + H+ + 3-phosphoshikimate in the cytosol. ATP:shikimate 3-phosphotransferase (EC 2.7.1.71), encoded by HM1_RS02470.
- Phosphoenolpyruvate + 3-phosphoshikimate <-> Phosphate + 5-O--1-Carboxyvinyl-3-phosphoshikimate in the cytosol. Phosphoenolpyruvate:3-phosphoshikimate 5-O-(1-carboxyvinyl)-transferase (EC 2.5.1.19), encoded by HM1_RS08665.
- 5-O--1-Carboxyvinyl-3-phosphoshikimate -> Phosphate + Chorismate in the cytosol. 5-O-(1-Carboxyvinyl)-3-phosphoshikimate phosphate-lyase (chorismate-forming) (EC 4.2.3.5), encoded by HM1_RS02475.
- L-Glutamine + Chorismate -> Pyruvate + L-Glutamate + H+ + Anthranilate in the cytosol. Chorismate pyruvate-lyase (amino-accepting) (EC 4.1.3.27), encoded by HM1_RS08615 and HM1_RS08620.
- Anthranilate + PRPP -> PPi + H+ + N-5-phosphoribosyl-anthranilate in the cytosol. N-(5-Phospho-D-ribosyl)anthranilate:pyrophosphate phosphoribosyl-transferase (EC 2.4.2.18), encoded by HM1_RS08625.
- N-5-phosphoribosyl-anthranilate <-> 1-(2-carboxyphenylamino)-1-deoxyribulose 5-phosphate in the cytosol. N-(5-Phospho-beta-D-ribosyl)anthranilate ketol-isomerase (EC 5.3.1.24), encoded by HM1_RS08635.
- H+ + 1-(2-carboxyphenylamino)-1-deoxyribulose 5-phosphate -> H2O + CO2 + Indoleglycerol phosphate in the cytosol. 1-(2-Carboxyphenylamino)-1-deoxy-D-ribulose-5-phosphate carboxy-lyase(cyclizing) (EC 4.1.1.48), encoded by HM1_RS08630.
- Indoleglycerol phosphate <-> Glyceraldehyde3-phosphate + indol in the cytosol. (1S,2R)-1-C-(indol-3-yl)glycerol 3-phosphate D-glyceraldehyde-3-phosphate-lyase (EC 4.1.2.8, 4.2.1.20), encoded by HM1_RS08645 and HM1_RS08640.
- L-Serine + indol -> H2O + L-Tryptophan in the cytosol. L-serine hydro-lyase (adding indole; L-tryptophan-forming) (EC 4.2.1.122, 4.2.1.20), encoded by HM1_RS08645 and HM1_RS08640.
- Chorismate -> Prephenate in the cytosol. Chorismate pyruvatemutase (EC 5.4.99.5), encoded by HM1_RS08565.
- NAD + Prephenate -> NADH + CO2 + p-hydroxyphenylpyruvate in the cytosol. Prephenate:NAD+ oxidoreductase(decarboxylating) (EC 1.3.1.12), encoded by HM1_RS08660.
- NADP + Prephenate -> NADPH + CO2 + p-hydroxyphenylpyruvate in the cytosol. Prephenate:NADP+ oxidoreductase(decarboxylating) (EC 1.3.1.13), encoded by HM1_RS08660.
- H+ + Prephenate -> H2O + CO2 + Phenylpyruvate in the cytosol. prephenate hydro-lyase (decarboxylating; phenylpyruvate-forming) (EC 4.2.1.51, 4.2.1.91), encoded by HM1_RS08655.
- Oxaloacetate + Pretyrosine <-> L-Aspartate + Prephenate in the cytosol. L-arogenate:2-oxoglutarate aminotransferase (EC 2.6.1.57, 2.6.1.78), encoded by HM1_RS07415.
- NH3 + Chorismate -> H2O + Pyruvate + H+ + Anthranilate in the cytosol. chorismate pyruvate-lyase (amino-accepting; anthranilate-forming) (EC 4.1.3.27), encoded by HM1_RS08615 and HM1_RS08620.
- NADP + Shikimate <-> NADPH + H+ + 3-Dehydroshikimate in the cytosol. Shikimate:NADP+ 3-oxidoreductase (EC 1.1.1.25, 1.1.1.282), encoded by HM1_RS02480.
- H2O + Phosphoenolpyruvate + D-Erythrose4-phosphate -> Phosphate + DAHP in the cytosol. Phosphoenolpyruvate:D-erythrose-4-phosphate C-(1-carboxyvinyl)transferase (phosphate hydrolysing, 2-carboxy-2-oxoethyl-forming) (EC 2.5.1.54, 4.1.2.15), encoded by HM1_RS08950 and HM1_RS08650.
- DAHP -> Phosphate + 5-Dehydroquinate in the cytosol. 2-Dehydro-3-deoxy-D-arabino-heptonate 7-phosphate phosphate-lyase (cyclyzing) (EC 4.2.3.4), encoded by HM1_RS02465 or HM1_RS08045.
- 5-Dehydroquinate -> H2O + 3-Dehydroshikimate in the cytosol. 3-Dehydroquinate hydro-lyase (EC 4.2.1.10), encoded by HM1_RS02360.

Genes: HM1_RS08645, HM1_RS08640, HM1_RS02470, HM1_RS08660, HM1_RS02465, HM1_RS08045, HM1_RS08615, HM1_RS08620, HM1_RS08565, HM1_RS02480, HM1_RS08655, HM1_RS02475, HM1_RS07415, HM1_RS08635, HM1_RS08625, HM1_RS08665, HM1_RS02360, HM1_RS08950, HM1_RS08650, HM1_RS08630